A KEGG organism pathway
Organism: Leisingera methylohalidivorans (Prokaryotes > Bacteria > Alphaproteobacteria > Leisingera)
Genes are placed on KEGG's reference pathway by orthology. The organism may not use every step.
Only part of this genome's gene assignments is listed here.

Reaction sequence 1:
(1) D-Fructose 6-phosphate => D-Glucosamine 6-phosphate. L-Glutamine + D-Fructose 6-phosphate <=> L-Glutamate + D-Glucosamine 6-phosphate (R00768, EC 2.6.1.16). Catalysed by glutamine---fructose-6-phosphate transaminase (isomerizing): METH_12235.
(2) D-Glucosamine 6-phosphate => alpha-D-Glucosamine 1-phosphate. alpha-D-Glucosamine 1-phosphate <=> D-Glucosamine 6-phosphate (R02060, EC 5.4.2.10). Catalysed by phosphoglucosamine mutase: glmM (METH_13555).
(3) alpha-D-Glucosamine 1-phosphate => N-Acetyl-alpha-D-glucosamine 1-phosphate. Acetyl-CoA + alpha-D-Glucosamine 1-phosphate <=> CoA + N-Acetyl-alpha-D-glucosamine 1-phosphate (R05332, EC 2.3.1.157). Catalysed by bifunctional UDP-N-acetylglucosamine pyrophosphorylase / glucosamine-1-phosphate N-acetyltransferase: glmU (METH_12230).
(4) N-Acetyl-alpha-D-glucosamine 1-phosphate => UDP-N-acetyl-alpha-D-glucosamine. UTP + N-Acetyl-alpha-D-glucosamine 1-phosphate <=> Diphosphate + UDP-N-acetyl-alpha-D-glucosamine (R00416, EC 2.7.7.23). Catalysed by bifunctional UDP-N-acetylglucosamine pyrophosphorylase / glucosamine-1-phosphate N-acetyltransferase: glmU.
(5) UDP-N-acetyl-alpha-D-glucosamine => UDP-N-acetyl-3-(1-carboxyvinyl)-D-glucosamine. Phosphoenolpyruvate + UDP-N-acetyl-alpha-D-glucosamine <=> UDP-N-acetyl-3-(1-carboxyvinyl)-D-glucosamine + Orthophosphate (R00660, EC 2.5.1.7). Catalysed by UDP-N-acetylglucosamine 1-carboxyvinyltransferase: METH_18315.
(6) UDP-N-acetyl-3-(1-carboxyvinyl)-D-glucosamine => UDP-N-acetylmuramate. UDP-N-acetylmuramate + NAD+ <=> UDP-N-acetyl-3-(1-carboxyvinyl)-D-glucosamine + NADH + H+ (R03191, EC 1.3.1.98). Catalysed by UDP-N-acetylmuramate dehydrogenase: METH_12505. Alternatively: UDP-N-acetylmuramate + NADP+ <=> UDP-N-acetyl-3-(1-carboxyvinyl)-D-glucosamine + NADPH + H+ (R03192, EC 1.3.1.98). Catalysed by UDP-N-acetylmuramate dehydrogenase: METH_12505.

Reaction sequence 2:
(1) D-Glucose 1-phosphate => dTDP-glucose. dTTP + D-Glucose 1-phosphate <=> Diphosphate + dTDP-glucose (R02328, EC 2.7.7.24). Catalysed by glucose-1-phosphate thymidylyltransferase: METH_17835.
(2) dTDP-glucose => dTDP-4-oxo-6-deoxy-D-glucose. dTDP-glucose <=> dTDP-4-oxo-6-deoxy-D-glucose + H2O (R06513, EC 4.2.1.46). Catalysed by dTDP-glucose 4,6-dehydratase: METH_17825.
(3) dTDP-4-oxo-6-deoxy-D-glucose <=> dTDP-4-dehydro-beta-L-rhamnose (R06514, EC 5.1.3.13). Catalysed by dTDP-4-dehydrorhamnose 3,5-epimerase: METH_17820.
(4) dTDP-4-dehydro-beta-L-rhamnose => dTDP-L-rhamnose. dTDP-L-rhamnose + NADP+ <=> dTDP-4-dehydro-beta-L-rhamnose + NADPH + H+ (R02777, EC 1.1.1.133). Catalysed by dTDP-4-dehydrorhamnose reductase: METH_17830.

Reaction sequence 3:
(1) alpha-D-Glucose => alpha-D-Glucose 6-phosphate. ATP + alpha-D-Glucose <=> ADP + alpha-D-Glucose 6-phosphate (R01786, EC 2.7.1.2). Catalysed by glucokinase: METH_14100.
(2) alpha-D-Glucose 6-phosphate => D-Glucose 1-phosphate. D-Glucose 1-phosphate <=> alpha-D-Glucose 6-phosphate (R00959, EC 5.4.2.2). Catalysed by phosphomannomutase / phosphoglucomutase: METH_05200.
(3) D-Glucose 1-phosphate => UDP-glucose. UTP + D-Glucose 1-phosphate <=> Diphosphate + UDP-glucose (R00289, EC 2.7.7.9). Catalysed by UTP--glucose-1-phosphate uridylyltransferase: METH_19785.

Reaction sequence 4 (genes listed for only part of it):
(1) D-Ribulose 5-phosphate => D-Arabinose 5-phosphate. D-Arabinose 5-phosphate <=> D-Ribulose 5-phosphate (R01530, EC 5.3.1.13). Catalysed by arabinose-5-phosphate isomerase: METH_19730.
(2) D-Arabinose 5-phosphate => 3-Deoxy-D-manno-octulosonate 8-phosphate. 3-Deoxy-D-manno-octulosonate 8-phosphate + Orthophosphate <=> Phosphoenolpyruvate + D-Arabinose 5-phosphate + H2O (R03254, EC 2.5.1.55). Catalysed by 2-dehydro-3-deoxyphosphooctonate aldolase (KDO 8-P synthase): METH_05205.
(3) 3-Deoxy-D-manno-octulosonate 8-phosphate => 3-Deoxy-D-manno-octulosonate. Reaction R03350.
(4) 3-Deoxy-D-manno-octulosonate => CMP-3-deoxy-D-manno-octulosonate. CTP + 3-Deoxy-D-manno-octulosonate <=> Diphosphate + CMP-3-deoxy-D-manno-octulosonate (R03351, EC 2.7.7.38). Catalysed by 3-deoxy-manno-octulosonate cytidylyltransferase (CMP-KDO synthetase): METH_19790.

Reaction sequence 5 (genes listed for only part of it):
(1) 1,6-Anhydro-N-acetyl-beta-muramate => N-Acetylmuramic acid 6-phosphate. ATP + 1,6-Anhydro-N-acetyl-beta-muramate + H2O <=> ADP + N-Acetylmuramic acid 6-phosphate (R12755, EC 2.7.1.170). Catalysed by anhydro-N-acetylmuramic acid kinase: METH_10835.
(2) N-Acetylmuramic acid 6-phosphate => N-Acetylmuramate. Reaction R11785.
(3) N-Acetylmuramate => N-Acetylmuramic acid alpha-1-phosphate. N-Acetylmuramate + ATP <=> N-Acetylmuramic acid alpha-1-phosphate + ADP (R11024, EC 2.7.1.221). Catalysed by N-acetylmuramate 1-kinase: METH_20230.
(4) N-Acetylmuramic acid alpha-1-phosphate => UDP-N-acetylmuramate. N-Acetylmuramic acid alpha-1-phosphate + UTP <=> UDP-N-acetylmuramate + Diphosphate (R11025, EC 2.7.7.99). Catalysed by N-acetyl-alpha-D-muramate 1-phosphate uridylyltransferase: METH_20225.

Reaction sequence 6 (genes listed for only part of it):
(1) UDP-N-acetyl-alpha-D-glucosamine => UDP-N-acetyl-2-amino-2-deoxy-D-glucuronate. UDP-N-acetyl-alpha-D-glucosamine + 2 NAD+ + H2O <=> UDP-N-acetyl-2-amino-2-deoxy-D-glucuronate + 2 NADH + 2 H+ (R00421, EC 1.1.1.136). Catalysed by UDP-N-acetyl-D-glucosamine/UDP-N-acetyl-D-galactosamine dehydrogenase: METH_22440.
(2) UDP-N-acetyl-2-amino-2-deoxy-D-glucuronate <=> UDP-N-acetyl-D-galactosaminuronic acid. Reaction R08706.
(3) From the substrate of step 1: UDP-N-acetyl-alpha-D-glucosamine <=> UDP-N-acetyl-D-galactosamine. Reaction R00418.
(4) UDP-N-acetyl-D-galactosamine => UDP-N-acetyl-D-galactosaminuronic acid. UDP-N-acetyl-D-galactosamine + 2 NAD+ + H2O <=> UDP-N-acetyl-D-galactosaminuronic acid + 2 NADH + 2 H+ (R06894, EC 1.1.1.-). Catalysed by UDP-N-acetyl-D-glucosamine/UDP-N-acetyl-D-galactosamine dehydrogenase: METH_22440.

Further reactions:
* D-Mannose 6-phosphate <=> D-Mannose 1-phosphate (R01818, EC 5.4.2.8). Catalysed by phosphomannomutase / phosphoglucomutase: METH_05200.
* UDP-glucose <=> UDP-alpha-D-galactose (R00291, EC 5.1.3.2). Catalysed by UDP-glucose 4-epimerase: METH_19780.
* alpha-D-Glucose 6-phosphate <=> D-Fructose 6-phosphate (R13199, EC 5.3.1.9). Catalysed by glucose-6-phosphate isomerase: METH_09685, METH_16235.
* N-Acetyl-D-glucosamine => N-Acetyl-alpha-D-glucosamine 1-phosphate. N-Acetyl-D-glucosamine + ATP <=> N-Acetyl-alpha-D-glucosamine 1-phosphate + ADP (R08968, EC 2.7.1.162, 2.7.1.-). Catalysed by N-acetylmuramate 1-kinase: METH_20230.
* D-Fructose => D-Fructose 6-phosphate. ATP + D-Fructose <=> ADP + D-Fructose 6-phosphate (R00760, EC 2.7.1.4). Catalysed by fructokinase: METH_16215.

This pathway is Biosynthesis of nucleotide sugars - Leisingera methylohalidivorans.
KEGG pathway lmd01250
Class: Pathway map

Modules complete in this genome:
* UDP-Glc biosynthesis, Glc => UDP-Glc (M00549)
* dTDP-L-Rha biosynthesis, Glc-1P => dTDP-L-Rha (M00793)
* UDP-GlcNAc biosynthesis, prokaryotes, Fru-6P => UDP-GlcNAc (M00909)
* UDP-MurNAc biosynthesis, Fru-6P => UDP-MurNAc (M00995)
